Phosphatidylcholine Biosynthesis PC(18:2(9Z,12Z)/22:6(4Z,7Z,10Z,13Z,16Z,19Z)) (SMP0070204, PW071220)

Organism: Mus musculus
Category: Metabolite Pathway / Metabolic

Description
Phosphatidylcholines (PC) are a class of phospholipids that incorporate a phosphocholine headgroup into a diacylglycerol backbone. They are the most abundant phospholipid in eukaryotic cell membranes and has both structural and signalling roles. In eukaryotes, there exist two phosphatidylcholine biosynthesis pathways: the Kennedy pathway and the methylation pathway. The Kennedy pathway begins with the direct phosphorylation of free choline into phosphocholine followed by conversion into CDP-choline and subsequently phosphatidylcholine. It is the major synthesis route in animals. The methylation pathway involves the 3 successive methylations of phosphatidylethanolamine to form phosphatidylcholine. The first reaction of the Kennedy pathway involves the cytosol-localized enzyme choline/ethanolamine kinase catalyzing the conversion of choline into phosphocholine. Second, choline-phosphate cytidylyltransferase, localized to the endoplasmic reticulum membrane, catalyzes the conversion of phosphocholine to CDP-choline. Last, choline/ethanolaminephosphotransferase catalyzes phosphatidylcholine biosynthesis from CDP-choline. It requires either magnesium or manganese ions as cofactors. A parallel Kennedy pathway forms phosphatidylethanolamine from ethanolamine - the only difference being a different enzyme, ethanolamine-phosphate cytidylyltransferase, catalyzing the second step. Phosphatidylethanolamine is also synthesized from phosphatidylserine in the mitochondrial membrane by phosphatidylserine decarboxylase. Phosphatidylethanolamine funnels into the methylation pathway in which phosphatidylethanolamine N-methyltransferase (PEMT) then catalyzes three sequential N-methylation steps to convert phosphatidylethanolamine to phosphatidylcholine. PEMT uses S-adenosyl-L-methionine as a methyl donor.

Reactions
1. PS(18:2(9Z,12Z)/22:6(4Z,7Z,10Z,13Z,16Z,19Z)) => PE(18:2(9Z,12Z)/22:6(4Z,7Z,10Z,13Z,16Z,19Z)) + Carbon dioxide; catalyst: Phosphatidylserine decarboxylase proenzyme, mitochondrial (Pisd)
2. Transport: PE(18:2(9Z,12Z)/22:6(4Z,7Z,10Z,13Z,16Z,19Z)) [Mitochondrial Inner Membrane] => PE(18:2(9Z,12Z)/22:6(4Z,7Z,10Z,13Z,16Z,19Z)) [Mitochondrial membrane]
3. Transport: PE(18:2(9Z,12Z)/22:6(4Z,7Z,10Z,13Z,16Z,19Z)) [Endoplasmic Reticulum Membrane] => PE(18:2(9Z,12Z)/22:6(4Z,7Z,10Z,13Z,16Z,19Z)) [Mitochondrial membrane]
4. PE(18:2(9Z,12Z)/22:6(4Z,7Z,10Z,13Z,16Z,19Z)) + S-Adenosylmethionine => S-Adenosylhomocysteine + PE-NMe(18:2(9Z,12Z)/22:6(4Z,7Z,10Z,13Z,16Z,19Z)); catalyst: Phosphatidylethanolamine N-methyltransferase (Pemt)
5. PE-NMe(18:2(9Z,12Z)/22:6(4Z,7Z,10Z,13Z,16Z,19Z)) + S-Adenosylmethionine => S-Adenosylhomocysteine + PE-NMe2(18:2(9Z,12Z)/22:6(4Z,7Z,10Z,13Z,16Z,19Z)); catalyst: Phosphatidylethanolamine N-methyltransferase (Pemt); EC 2.1.1.71
6. PE-NMe2(18:2(9Z,12Z)/22:6(4Z,7Z,10Z,13Z,16Z,19Z)) + S-Adenosylmethionine => S-Adenosylhomocysteine + PC(18:2(9Z,12Z)/22:6(4Z,7Z,10Z,13Z,16Z,19Z)); catalyst: Phosphatidylethanolamine N-methyltransferase (Pemt); EC 2.1.1.71
7. Transport: PC(18:2(9Z,12Z)/22:6(4Z,7Z,10Z,13Z,16Z,19Z)) [Endoplasmic Reticulum Membrane] => PC(18:2(9Z,12Z)/22:6(4Z,7Z,10Z,13Z,16Z,19Z)) [Mitochondrial membrane]
8. Ethanolamine + Adenosine triphosphate => Adenosine diphosphate + Hydrogen Ion + O-Phosphoethanolamine; catalyst: Choline kinase alpha (Chka); EC 2.7.1.82
9. Cytidine triphosphate + O-Phosphoethanolamine => CDP-Ethanolamine + Pyrophosphate; catalyst: Ethanolamine-phosphate cytidylyltransferase (Pcyt2); EC 2.7.7.14
10. CDP-Ethanolamine + DG(18:2(9Z,12Z)/22:6(4Z,7Z,10Z,13Z,16Z,19Z)/0:0) => Cytidine monophosphate + PE(18:2(9Z,12Z)/22:6(4Z,7Z,10Z,13Z,16Z,19Z)); catalyst: Choline/ethanolaminephosphotransferase 1 (Cept1)
11. Choline + Adenosine triphosphate => Adenosine diphosphate + Phosphorylcholine; catalyst: Choline kinase alpha (Chka)
12. Cytidine triphosphate + Phosphorylcholine => CDP-Choline + Pyrophosphate; catalyst: Choline-phosphate cytidylyltransferase A (Pcyt1a); EC 2.7.7.15
13. CDP-Choline + DG(18:2(9Z,12Z)/22:6(4Z,7Z,10Z,13Z,16Z,19Z)/0:0) => Cytidine monophosphate + PC(18:2(9Z,12Z)/22:6(4Z,7Z,10Z,13Z,16Z,19Z)) + Hydrogen Ion; catalyst: Choline/ethanolaminephosphotransferase 1 (Cept1)

Proteins
Choline-phosphate cytidylyltransferase A (Pcyt1a, P49586); Ethanolamine-phosphate cytidylyltransferase (Pcyt2, Q922E4); Choline kinase alpha (Chka, O54804); Choline/ethanolaminephosphotransferase 1 (Cept1, Q8BGS7); Phosphatidylethanolamine N-methyltransferase (Pemt, Q61907); Phosphatidylserine decarboxylase proenzyme, mitochondrial (Pisd, Q8BSF4)

Metabolites
Adenosine diphosphate; Adenosine triphosphate; CDP-Choline; CDP-Ethanolamine; Carbon dioxide; Choline; Cytidine monophosphate; Cytidine triphosphate; DG(18:2(9Z,12Z)/22:6(4Z,7Z,10Z,13Z,16Z,19Z)/0:0); Ethanolamine; Hydrogen Ion; O-Phosphoethanolamine; PC(18:2(9Z,12Z)/22:6(4Z,7Z,10Z,13Z,16Z,19Z)); PE(18:2(9Z,12Z)/22:6(4Z,7Z,10Z,13Z,16Z,19Z)); PE-NMe(18:2(9Z,12Z)/22:6(4Z,7Z,10Z,13Z,16Z,19Z)); PE-NMe2(18:2(9Z,12Z)/22:6(4Z,7Z,10Z,13Z,16Z,19Z)); PS(18:2(9Z,12Z)/22:6(4Z,7Z,10Z,13Z,16Z,19Z)); Phosphorylcholine; Pyrophosphate; S-Adenosylhomocysteine; S-Adenosylmethionine

References
PMID 15489334, PMID 21183079, PMID 19468303, PMID 15161093, PMID 12693553